Selenocompound metabolism in Clostridium difficile BI1
Subsystem of Path2Models BMID000000142160, a genome-scale metabolic model of Clostridium difficile BI1. It holds 8 reactions and 14 genes.
The model assigns no subsystems; reactions are grouped by the KEGG pathway of their KEGG reaction, so a group may be only a fragment of its pathway. Arrows are two-way because the pipeline did not curate directions.

1. Hydrogen selenide:NADP+ oxidoreductase, EC 1.8.1.2, 1.8.1.9
   2 H(+) + 3 H2O + 3 NADP(+) + hydrogen selenide <=> 5 H(+) + selenous acid + 3 NADPH  (intracellular)
   Genes: CDBI1_08335 or CDBI1_10250 or CDBI1_11385
   KEGG R03596

2. ATP:selenide, water phosphotransferase, EC 2.7.9.3
   H2O + ATP + hydrogen selenide <=> H(+) + selenophosphate + AMP + phosphate  (intracellular)
   Genes: CDBI1_12135
   KEGG R03595

3. selenophosphate:L-seryl-tRNASec selenium transferase, EC 2.9.1.1
   H(+) + phosphate + L-selenocysteinyl-tRNA(Sec) <=> selenophosphate + L-seryl-tRNA(Sec)  (intracellular)
   Genes: CDBI1_12130 or CDBI1_18005
   KEGG R08219

4. Selenomethionine methanethiol-lyase (deaminating), EC 4.4.1.1, 4.4.1.11
   NH4(+) + 2-oxobutanoate + methylselenol <=> L-selenomethionine + H2O  (intracellular)
   Genes: CDBI1_17525
   KEGG R04770

5. Selenomethionine:tRNAMet ligase (AMP-forming), EC 6.1.1.10
   diphosphate(3-) + AMP + Sem-tRNA(Met) <=> L-selenomethionine + ATP + tRNA(Met)  (intracellular)
   Genes: CDBI1_17325
   KEGG R04773

6. 5-methyltetrahydropteroyltri-L-glutamate:L-selenohomocysteine Se-methyltransferase, EC 2.1.1.13, 2.1.1.14
   5 H(+) + L-selenomethionine + tetrahydropteroyltri-L-glutamate(4-) <=> 5 H(+) + selenohomocysteine + 5-methyltetrahydropteroyltri-L-glutamate(4-)  (intracellular)
   Genes: CDBI1_17620
   KEGG R09365

7. Selenocystathionine L-homocysteine-lyase (deaminating), EC 4.4.1.8
   2 H(+) + NH4(+) + pyruvate + selenohomocysteine <=> 2 H(+) + L-selenocystathionine + H2O  (intracellular)
   Genes: CDBI1_12080 or CDBI1_13125 or CDBI1_13315 or CDBI1_14565 or CDBI1_16720
   KEGG R04941

8. methaneselenol:NADP+ oxidoreductase, EC 1.8.1.9
   2 H2O + 2 NADP(+) + methylselenol <=> 2 H(+) + Methylselenic acid + 2 NADPH  (intracellular)
   Genes: CDBI1_08335 or CDBI1_10250 or CDBI1_11385
   KEGG R09372